AGORA2 Comamonas aquatica DA1877: Tyrosine metabolism
Organism: Comamonas aquatica DA1877
4 reactions and 10 genes.

reaction | equation | compartment | EC | gene rule | PMID
DHEDAA: 2,4-dihydroxyhept-2-ene-1,7-dioic acid aldolase | 2,4-Dihydroxyhept-2-enedioate => Pyruvate + Succinic semialdehyde | cytosol | 4.1.2.52 | AX13_RS13930 | -
PPND: prephenate dehydrogenase | NAD+ + Prephenate => 3-(4-hydroxyphenyl)pyruvate + CO2 + NADH | cytosol | 1.3.1.12 | AX13_RS15575 | -
TYRTA: Tyrosine Transaminase | 2-Oxoglutarate + L-tyrosine <=> 3-(4-hydroxyphenyl)pyruvate + L-glutamate | cytosol | 2.6.1.1, 2.6.1.5, 2.6.1.57, 2.6.1.9 | (AX13_RS04845 or AX13_RS14355 or AX13_RS03225 or AX13_RS00485 or AX13_RS15375 or AX13_RS07780 or AX13_RS06440) or (unknown gene and AX13_RS04050) | -
PPND2: PrephenateNADP+ oxidoreductase(decarboxylating) | NADP+ + Prephenate => 3-(4-hydroxyphenyl)pyruvate + CO2 + NADPH | cytosol | 1.3.1.13 | AX13_RS15575 | -

Genes: AX13_RS13930, AX13_RS15575, AX13_RS04845, AX13_RS14355, AX13_RS03225, AX13_RS00485, AX13_RS15375, AX13_RS07780, AX13_RS06440, AX13_RS04050